HOT1A3_carveme_annotations_gapfill_model_SEED_model (wosnat/HOT1A3-model): Starch and sucrose metabolism
Organism: an organism or community that the file does not name
9 reactions and 9 genes.
The model file names no subsystems; reactions are grouped by the subsystem or pathway that their identifiers have in BiGG, VMH, KEGG or MetaCyc, so a group may be only a fragment of its pathway.

- ATP + Glucose-1-phosphate => PPi + ADPglucose in the cytosol_0. ATP alpha D glucose 1 phosphate adenylyltransferase (EC 2.7.7.27), encoded by ACZ81_RS08230.
- H2O + Trehalose 6-phosphate <=> D-Glucose + D-glucose-6-phosphate in the cytosol_0. alpha,alpha-Trehalose-6-phosphate phosphoglucohydrolase (EC 3.2.1.122, 3.2.1.93), encoded by ACZ81_RS12660 or ACZ81_RS09865.
- Maltose + Maltotetraose <=> D-Glucose + Maltopentaose in the cytosol_0. Amylomaltase (maltotetraose) (EC 2.4.1.25, 2.4.1.8, 3.2.1.20), encoded by ACZ81_RS12660 or ACZ81_RS19255 or ACZ81_RS09865 or ACZ81_RS11720.
- Maltose + Maltopentaose <=> D-Glucose + Maltohexaose in the cytosol_0. Amylomaltase (maltopentaose) (EC 2.4.1.25, 2.4.1.8, 3.2.1.20), encoded by ACZ81_RS12660 or ACZ81_RS11720 or ACZ81_RS09865 or ACZ81_RS19255.
- Maltose + Amylotriose <=> D-Glucose + Maltotetraose in the cytosol_0. Amylomaltase (maltotriose) (EC 2.4.1.25, 2.4.1.8, 3.2.1.20), encoded by ACZ81_RS09865 or ACZ81_RS19255 or ACZ81_RS11720 or ACZ81_RS12660.
- H2O + Amylotriose <=> D-Glucose + Maltose in the cytosol_0. Maltodextrin glucosidase (maltotriose) (EC 2.4.1.8, 3.2.1.20), encoded by ACZ81_RS09865 or ACZ81_RS19255 or ACZ81_RS12660.
- H2O + TRHL <=> 2 D-Glucose in the cytosol_0. alpha,alpha-Trehalose glucohydrolase (EC 3.2.1.28), encoded by ACZ81_RS01520.
- H2O + Maltose => 2 D-Glucose in the cytosol_0. maltose glucohydrolase (EC 3.2.1.20), encoded by ACZ81_RS09860 or ACZ81_RS12660 or ACZ81_RS19255 or ACZ81_RS09865.
- Maltose <=> TRHL in the cytosol_0. Maltose alpha-D-glucosylmutase (EC 5.4.99.16), encoded by ACZ81_RS18135 or ACZ81_RS10875.

Genes: ACZ81_RS09860, ACZ81_RS12660, ACZ81_RS19255, ACZ81_RS09865, ACZ81_RS11720, ACZ81_RS18135, ACZ81_RS10875, ACZ81_RS08230, ACZ81_RS01520